One subsystem of Helicobacter pylori 26695 (SystemsBioinformatics/cbmpy), a genome-scale metabolic model of Helicobacter pylori 26695: 6 reactions and 4 genes.

1. 2-dehydro-3-deoxy-phosphogluconate aldolase, EC 4.1.3.16, 4.1.3.42
   4 Hydroxy 2 oxoglutarate <=> Glyoxylate + Pyruvate  (cytosol)
   Genes: HP1099

2. L erythro 4 Hydroxyglutamate2 oxoglutarate aminotransferase, EC 2.6.1.23
   2-Oxoglutarate + L erythro 4 Hydroxyglutamate => 4 Hydroxy 2 oxoglutarate + L-Glutamate  (cytosol)
   Genes: HP0672

3. L hydroxyproline reductase NAD, EC 1.5.1.12, 1.5.1.2
   L 1 Pyrroline 3 hydroxy 5 carboxylate + 2 H+ + NADH => Trans 4 Hydroxy L proline + NAD+  (cytosol)
   Genes: HP1158

4. Trans-4-Hydroxy-L-proline:NAD+ 5-oxidoreductase Arginine and proline metabolism EC:1.5.1.2, EC 1.5.1.12
   Trans 4 Hydroxy L proline + NAD+ => L 1 Pyrroline 3 hydroxy 5 carboxylate + 2 H+ + NADH  (cytosol)
   Genes: HP0056

5. L-1-pyrroline-3-hydroxy-5-carboxylate dehydrogenase, EC 1.2.1.88, 1.5.1, 1.5.1.12
   L 1 Pyrroline 3 hydroxy 5 carboxylate + 2 H2O + NAD+ => L erythro 4 Hydroxyglutamate + H+ + NADH  (cytosol)
   Genes: HP0056

6. PHCHGS
   L 1 Pyrroline 3 hydroxy 5 carboxylate + H2O + H+ <=> L 4 Hydroxyglutamate semialdehyde  (cytosol)

Subsystem: Glyoxylate Biosynthesis